EMBL GEMs Lactobacillus animalis KCTC 3501 DSM 20602: Murein Biosynthesis
Organism: Lactobacillus animalis KCTC 3501 DSM 20602
3 reactions and 3 genes.
The model file names no subsystems; reactions are grouped by the subsystem or pathway that their identifiers have in BiGG, VMH, KEGG or MetaCyc, so a group may be only a fragment of its pathway.

1. Murein polymerizing transglycosylase
   2 Undecaprenyl-diphospho-N-acetylmuramoyl-(N-acetylglucosamine)-L-ala-D-glu-meso-2,6-diaminopimeloyl-D-ala-D-ala [cytosol] -> 2 H+ [cytosol] + 2 Undecaprenyl diphosphate [cytosol] + Two linked disacharide pentapeptide murein units (uncrosslinked, middle of chain) [periplasm]
   Genes: WP_010688734.1 or WP_010689218.1

2. Murein crosslinking transpeptidase 1A:(A2pm->D-ala) (periplasm)
   Two linked disacharide pentapeptide murein units (uncrosslinked, middle of chain) -> D-Alanine + Two disacharide linked murein units, pentapeptide crosslinked tetrapeptide (A2pm->D-ala) (middle of chain)  (periplasm)

3. Murein D,D-carboxypeptidase (murein5px4p) (periplasm), EC 3.4.16.4
   H2O + Two disacharide linked murein units, pentapeptide crosslinked tetrapeptide (A2pm->D-ala) (middle of chain) -> D-Alanine + Two disacharide linked murein units, tetrapeptide corsslinked tetrapeptide (A2pm->D-ala) (middle of chain)  (periplasm)
   Genes: GSR62_RS00975